One subsystem of Path2Models BMID000000142830, a genome-scale metabolic model of Rickettsia prowazekii str. Breinl: 10 reactions and 5 genes.
The model assigns no subsystems; reactions are grouped by the KEGG pathway of their KEGG reaction, so a group may be only a fragment of its pathway. Arrows are two-way because the pipeline did not curate directions.

- H(+) + AMP + Holo-[carboxylase] <-> biotinyl-5'-AMP + Apo-[carboxylase] in the intracellular. Biotinyl-5'-AMP:apo-[carboxylase] ligase (AMP-forming) (EC 6.3.4.10, 6.3.4.11, 6.3.4.15, 6.3.4.9), encoded by H375_820. KEGG R05145.
- H(+) + ATP + biotin <-> diphosphate(3-) + biotinyl-5'-AMP in the intracellular. biotin:CoA ligase (AMP-forming) (EC 6.2.1.11, 6.3.4.10, 6.3.4.11, 6.3.4.15, 6.3.4.9), encoded by H375_820. KEGG R01074.
- H(+) + NADPH + 3-Ketoglutaryl-[acp] methyl ester <-> NADP(+) + 3-Hydroxyglutaryl-[acp] methyl ester in the intracellular. 3-hydroxyglutaryl-[acp]-methyl-ester:NADP+ oxidoreductase (EC 1.1.1.100), encoded by H375_7610. KEGG R10116.
- H2O + Enoylglutaryl-[acp] methyl ester <-> 3-Hydroxyglutaryl-[acp] methyl ester in the intracellular. 3-hydroxyglutaryl-[acp]-methyl-ester hydro-lyase (EC 4.2.1.59), encoded by H375_6230. KEGG R10117.
- H(+) + NADPH + Enoylglutaryl-[acp] methyl ester <-> NADP(+) + Glutaryl-[acp] methyl ester in the intracellular. glutaryl-[acp]-methyl-ester:NADP+ oxidoreductase (EC 1.3.1.10), encoded by H375_2460. KEGG R10118.
- CO(2) + holo-[acyl-carrier protein] + 3-Ketopimeloyl-[acp] methyl ester <-> carboxyacetyl-[acyl-carrier protein] + Glutaryl-[acp] methyl ester in the intracellular. glutaryl-[acp]-methyl-ester:malonyl-[acyl-carrier protein] C-acyltransferase (decarboxylating) (EC 2.3.1.179, 2.3.1.41), encoded by H375_7590. KEGG R10119.
- CO(2) + holo-[acyl-carrier protein] + 3-Ketoglutaryl-[acp] methyl ester <-> carboxyacetyl-[acyl-carrier protein] + Malonyl-[acp] methyl ester in the intracellular. malonyl-[acyl-carrier protein]-methyl-ester:malonyl-[acyl-carrier protein] C-acyltransferase (EC 2.3.1.179, 2.3.1.41), encoded by H375_7590. KEGG R10115.
- H(+) + NADPH + 3-Ketopimeloyl-[acp] methyl ester <-> NADP(+) + 3-Hydroxypimeloyl-[acp] methyl ester in the intracellular. 3-hydroxypimeloyl-[acp]-methyl-ester:NADP+ oxidoreductase (EC 1.1.1.100), encoded by H375_7610. KEGG R10120.
- H2O + Enoylpimeloyl-[acp] methyl ester <-> 3-Hydroxypimeloyl-[acp] methyl ester in the intracellular. 3-hydroxypimeloyl-[acp]-methyl-ester hydro-lyase (EC 4.2.1.59), encoded by H375_6230. KEGG R10121.
- H(+) + NADPH + Enoylpimeloyl-[acp] methyl ester <-> Pimelyl-[acyl-carrier protein] methyl ester + NADP(+) in the intracellular. pimelyl-[acyl-carrier protein]-methyl-ester:NADP+ oxidoreductase (EC 1.3.1.10), encoded by H375_2460. KEGG R10122.

Subsystem: Biotin metabolism